AGORA2 Enterococcus faecium EnGen0375: Xenobiotics metabolism
Organism: Enterococcus faecium EnGen0375
36 reactions and 39 genes.

1. alcophosphamide:NAD+ oxidoreductase
   Aldophosphamide + H+ + NADH <-> Alcophosphamide + NAD+  (cytosol)
   Genes: I575_RS06355 or E6A31_RS07065 or E6A31_RS00955 or WP_002287572.1 or WP_002303106.1 or E6A31_RS02965 or E6A31_RS13330 or I575_RS13670

2. 2-carboxybenzaldehyde dehydrogenase
   H2O + NAD+ + o-Formylbenzoic acid <-> 2 H+ + NADH + Phthalate  (cytosol)
   Genes: E6A31_RS02070 or I575_RS15735

3. 2-chloro-2,5-dihydro-5-oxofuran-2-acetate lyase
   H+ + 2,3,5-Trichloro-cis,cis-muconate <-> Hydrochloric Acid + 2,5-Dichloro-carboxymethylenebut-2-en-4-olide  (cytosol)
   Genes: WP_002305772.1 or E6A31_RS06445

4. 3-Chloro-cis,cis-muconate cycloisomerisation
   3-Chloro-cis,cis-muconate + H+ <-> Hydrochloric Acid + 4-Carboxymethylenebut-2-en-4-olide  (cytosol)
   Genes: E6A31_RS06445 or WP_002305772.1

5. 2,5-Dichloro-cis,cis-muconate synthase
   Hydrochloric Acid + trans-2-Chlorodienelactone <-> 2,5-Dichloro-cis,cis-muconate + H+  (cytosol)
   Genes: E6A31_RS06445 or WP_002305772.1

6. Dichloromethane chloride-lyase (chloride-hydrolysing)
   Dichloromethane + H2O <-> 2 Hydrochloric Acid + formaldehyde  (cytosol)
   Genes: E6A31_RS11670 or I575_RS14345

7. formaldehyde:NAD+ oxidoreductase (mycothiol-formylating)
   formaldehyde + Mycothiol + NAD+ <-> H+ + NADH + S-Formylmycothiol  (cytosol)
   Genes: E6A31_RS02070 or I575_RS15735

8. Cyanohydrin benzaldehyde-lyase
   Cyanohydrin <-> hydrogen cyanide + Ketone  (cytosol)
   Genes: WP_002336645.1

9. cis-3-Chloro-2-propene-1-ol:NAD+ oxidoreductase
   cis-3-Chloro-2-propene-1-ol + NAD+ <-> cis-3-Chloroallyl aldehyde + H+ + NADH  (cytosol)
   Genes: WP_002303106.1 or E6A31_RS07065 or I575_RS06355 or WP_002287572.1 or E6A31_RS00955 or I575_RS13670 or E6A31_RS02965 or E6A31_RS13330

10. Cyromazine hydrolase
   Cyclopropylmelamine + H2O + H+ <-> N-Cyclopropylammeline + Ammonium  (cytosol)
   Genes: I575_RS11795

11. N-Cyclopropylammeline Hydrolase
   N-Cyclopropylammeline + H2O + H+ <-> N-Cyclopropylammelide + Ammonium  (cytosol)
   Genes: I575_RS11795

12. N-Cyclopropylammelide Hydrolase
   N-Cyclopropylammelide + H2O + H+ <-> Cyanuric acid + Cyclopropylamine  (cytosol)
   Genes: I575_RS11795

13. 2,3-Dihydroxybenzoate carboxy-lyase
   2,3-Dihydroxybenzoate <-> Catechol + CO2  (cytosol)
   Genes: budA

14. 5,6-dihydro-5-fluorouracil amidohydrolase
   5,6-Dihydro-5-fluorouracil + H2O <-> alpha-Fluoro-beta-ureidopropionic acid + H+  (cytosol)
   Genes: I575_RS17770

15. 5-deoxy-5-fluorocytidine aminohydrolase
   5-Deoxy-5-fluorocytidine + H2O + H+ <-> 5-Deoxy-5-fluorouridine + Ammonium  (cytosol)
   Genes: I575_RS17105

16. N-Formimino-L-aspartate hydroxylase
   N-Formimino-L-aspartate <-> H2O + Imidazolone acetate  (cytosol)
   Genes: I575_RS10910

17. 5-fluoromuconolactone lyase (decyclizing)
   2-Fluoro-cis,cis-muconate + H+ <-> 5-Fluoromuconolactone  (cytosol)
   Genes: E6A31_RS06445 or WP_002305772.1

18. 5-fluorouridine monophosphate:diphosphate phospho-alpha-D-ribosyl-transferase
   5-Fluorouracil + H+ + 5-Phospho-alpha-D-ribose 1-diphosphate <-> 5-Fluorouridine monophosphate + Diphosphate  (cytosol)
   Genes: WP_002288013.1 or I575_RS11965

19. 2-Hydroxy-cyclohexan-1-one amidohydrolase
   epsilon-Caprolactam + H2O <-> 6-Aminohexanoate  (cytosol)
   Genes: I575_RS10910

20. Trichloroethanol:NAD+ Oxidoreductase, EC 1.1.1.1
   Chloral Hydrate + H+ + NADH -> Trichloroethanol + H2O + NAD+  (cytosol)
   Genes: I575_RS13670 or E6A31_RS02965 or E6A31_RS13330 or WP_002303106.1 or E6A31_RS07065 or I575_RS06355 or WP_002287572.1 or E6A31_RS00955

21. 4-Hydroxymethylsalicylaldehyde: NAD+ Oxidoreductase
   2-Hydroxy-4-hydroxymethyl-benzaldehyde + H2O + NAD+ <-> 4-Hydroxymethylsalicylate + 2 H+ + NADH  (cytosol)
   Genes: I575_RS15735 or E6A31_RS02070

22. 1-Hydroxy-2-naphthaldehyde: NAD+ Oxidoreductase
   1-Hydroxy-2-naphthaldehyde + H2O + NAD+ <-> 1-Hydroxy-2-naphthoate + 2 H+ + NADH  (cytosol)
   Genes: I575_RS15735 or E6A31_RS02070

23. 4-hydroxy-5-phenyltetrahydro-1,3-oxazin-2-one:NAD+ oxidoreductase
   4-Hydroxy-5-phenyltetrahydro-1,3-oxazin-2-one + NAD+ <-> 5-Phenyl-1,3-oxazinane-2,4-dione + H+ + NADH  (cytosol)
   Genes: I575_RS13670 or E6A31_RS13330 or E6A31_RS02965 or WP_002303106.1 or E6A31_RS00955 or WP_002287572.1 or I575_RS06355 or E6A31_RS07065

24. ATP:5-methyldeoxycytidine-5-phosphate phosphotransferase
   ATP + Deoxy-5-methylcytidylate <-> 5-Methyldeoxycytidine diphosphate + ADP  (cytosol)
   Genes: pyrH

25. 3-Methylsalicylaldehyde: NAD+ Oxidoreductase
   H2O + 2-Hydroxy-3-methylbenzaldehyde + NAD+ <-> 3-Methylsalicylate + 2 H+ + NADH  (cytosol)
   Genes: I575_RS15735 or E6A31_RS02070

26. 1-Naphthaldehyde: NAD+ Oxidoreductase
   1-Naphthaldehyde + H2O + NAD+ <-> alpha-Naphthoic acid + 2 H+ + NADH  (cytosol)
   Genes: I575_RS15735 or E6A31_RS02070

27. 2-Naphthaldehyde: NAD+ Oxidoreductase
   2-Naphthaldehyde + H2O + NAD+ <-> beta-Naphthoic acid + 2 H+ + NADH  (cytosol)
   Genes: E6A31_RS02070 or I575_RS15735

28. Penicillin hydrolase
   H2O + Penicillin <-> H+ + Penicilloic acid  (cytosol)
   Genes: I575_RS17770

29. Penicillin G Hydrolase
   H2O + Penicillin G -> Benzylpenicilloic acid + H+  (cytosol)
   Genes: I575_RS17770

30. Paraoxon Hydrolase
   H2O + Paraoxon <-> 4-nitrophenolate + Diethylphosphoric acid + H+  (cytosol)
   Genes: WP_002288430.1 or I575_RS09660 or I575_RS09655

31. Parathion Hydrolase
   H2O + Parathion <-> 4-nitrophenolate + Diethylthiophosphoric acid + H+  (cytosol)
   Genes: WP_002288430.1 or I575_RS09655 or I575_RS09660

32. 2-phenyl-1,3-propanediol monocarbamate:NAD+ oxidoreductase
   2-Phenyl-1,3-propanediol monocarbamate + NAD+ <-> 3-Carbamoyl-2-phenylpropionaldehyde + H+ + NADH  (cytosol)
   Genes: WP_002287572.1 or E6A31_RS00955 or E6A31_RS07065 or I575_RS06355 or WP_002303106.1 or E6A31_RS13330 or E6A31_RS02965 or I575_RS13670

33. ATP:streptomycin 6-phosphotransferase
   ATP + Streptomycin <-> ADP + Streptomycin 6-phosphate  (cytosol)
   Genes: E6A31_RS01965 or I575_RS06285 or I575_RS09420 or WP_002317563.1 or I575_RS16395

34. trans-3-Chloro-2-propene-1-ol:NAD+ oxidoreductase
   NAD+ + trans-3-Chloro-2-propene-1-ol <-> H+ + NADH + trans-3-Chloroallyl aldehyde  (cytosol)
   Genes: E6A31_RS13330 or E6A31_RS02965 or I575_RS13670 or E6A31_RS00955 or WP_002287572.1 or I575_RS06355 or E6A31_RS07065 or WP_002303106.1

35. 6-thioinosine 5-monophosphate:NAD+ oxidoreductase
   6-Thioinosine 5-monophosphate + H2O + NAD+ <-> 6-Thioxanthine 5-monophosphate + H+ + NADH  (cytosol)
   Genes: guaB

36. ATP:viomycin O-phosphotransferase
   ATP + Viomycin <-> ADP + H+ + O-Phosphoviomycin  (cytosol)
   Genes: WP_010782558.1 or E6A31_RS07250 or E6A31_RS02605 or I575_RS04590 or E6A31_RS04595 or E6A31_RS07520 or E6A31_RS11590

Genes: I575_RS06355, E6A31_RS07065, E6A31_RS00955, WP_002287572.1, WP_002303106.1, E6A31_RS02965, E6A31_RS13330, I575_RS13670, E6A31_RS02070, I575_RS15735, WP_002305772.1, E6A31_RS06445, WP_002336645.1, I575_RS11795, E6A31_RS11670, I575_RS14345, budA, I575_RS17770, I575_RS17105, I575_RS10910, WP_002288013.1, I575_RS11965, pyrH, WP_002288430.1, I575_RS09660, I575_RS09655, E6A31_RS01965, I575_RS06285, I575_RS09420, WP_002317563.1, I575_RS16395, guaB, WP_010782558.1, E6A31_RS07250, E6A31_RS02605, I575_RS04590, E6A31_RS04595, E6A31_RS07520, E6A31_RS11590